Reactions with no subsystem in Homo sapiens (part 87 of 100)
Subsystem of ecHuman-GEM-integrated (HanhanXioyoge/ECOMAP), a genome-scale metabolic model of Homo sapiens. It holds 24260 reactions and 1890 genes.

- prot_pool -> prot_P54802 in the cytosol. usage_prot_P54802, no gene assigned.
- prot_pool -> prot_P14061 in the cytosol. usage_prot_P14061, no gene assigned.
- prot_pool -> prot_Q92800 in the cytosol. usage_prot_Q92800, no gene assigned.
- prot_pool -> prot_P18054 in the cytosol. usage_prot_P18054, no gene assigned.
- prot_pool -> prot_O15438 in the cytosol. usage_prot_O15438, no gene assigned.
- prot_pool -> prot_O15403 in the cytosol. usage_prot_O15403, no gene assigned.
- prot_pool -> prot_Q9BTE0 in the cytosol. usage_prot_Q9BTE0, no gene assigned.
- prot_pool -> prot_P09972 in the cytosol. usage_prot_P09972, no gene assigned.
- prot_pool -> prot_P36537 in the cytosol. usage_prot_P36537, no gene assigned.
- prot_pool -> prot_P49888 in the cytosol. usage_prot_P49888, no gene assigned.
- prot_pool -> prot_O00462 in the cytosol. usage_prot_O00462, no gene assigned.
- prot_pool -> prot_O43677 in the cytosol. usage_prot_O43677, no gene assigned.
- prot_pool -> prot_O15327 in the cytosol. usage_prot_O15327, no gene assigned.
- prot_pool -> prot_Q8N5Z0 in the cytosol. usage_prot_Q8N5Z0, no gene assigned.
- prot_pool -> prot_Q86SF2 in the cytosol. usage_prot_Q86SF2, no gene assigned.
- prot_pool -> prot_P08294 in the cytosol. usage_prot_P08294, no gene assigned.
- prot_pool -> prot_O96028 in the cytosol. usage_prot_O96028, no gene assigned.
- prot_pool -> prot_Q10588 in the cytosol. usage_prot_Q10588, no gene assigned.
- prot_pool -> prot_O60701 in the cytosol. usage_prot_O60701, no gene assigned.
- prot_pool -> prot_Q9BUP3 in the cytosol. usage_prot_Q9BUP3, no gene assigned.
- prot_pool -> prot_P53634 in the cytosol. usage_prot_P53634, no gene assigned.
- prot_pool -> prot_O75845 in the cytosol. usage_prot_O75845, no gene assigned.
- prot_pool -> prot_Q9P2W7 in the cytosol. usage_prot_Q9P2W7, no gene assigned.
- prot_pool -> prot_Q4FZB7 in the cytosol. usage_prot_Q4FZB7, no gene assigned.
- prot_pool -> prot_Q11206 in the cytosol. usage_prot_Q11206, no gene assigned.
- prot_pool -> prot_P50416 in the cytosol. usage_prot_P50416, no gene assigned.
- prot_pool -> prot_P02656 in the cytosol. usage_prot_P02656, no gene assigned.
- prot_pool -> prot_Q6P9A2 in the cytosol. usage_prot_Q6P9A2, no gene assigned.
- prot_pool -> prot_O00330 in the cytosol. usage_prot_O00330, no gene assigned.
- prot_pool -> prot_P43004 in the cytosol. usage_prot_P43004, no gene assigned.
- prot_pool -> prot_Q8WUK0 in the cytosol. usage_prot_Q8WUK0, no gene assigned.
- prot_pool -> prot_Q86UY6 in the cytosol. usage_prot_Q86UY6, no gene assigned.
- prot_pool -> prot_P49589 in the cytosol. usage_prot_P49589, no gene assigned.
- prot_pool -> prot_O00217 in the cytosol. usage_prot_O00217, no gene assigned.
- prot_pool -> prot_Q13488 in the cytosol. usage_prot_Q13488, no gene assigned.
- prot_pool -> prot_P35790 in the cytosol. usage_prot_P35790, no gene assigned.
- prot_pool -> prot_Q5HYK3 in the cytosol. usage_prot_Q5HYK3, no gene assigned.
- prot_pool -> prot_P14920 in the cytosol. usage_prot_P14920, no gene assigned.
- prot_pool -> prot_Q03426 in the cytosol. usage_prot_Q03426, no gene assigned.
- prot_pool -> prot_P06576 in the cytosol. usage_prot_P06576, no gene assigned.
- prot_pool -> prot_Q15185 in the cytosol. usage_prot_Q15185, no gene assigned.
- prot_pool -> prot_O15528 in the cytosol. usage_prot_O15528, no gene assigned.
- prot_pool -> prot_Q9H6R3 in the cytosol. usage_prot_Q9H6R3, no gene assigned.
- prot_pool -> prot_Q63HR2 in the cytosol. usage_prot_Q63HR2, no gene assigned.
- prot_pool -> prot_P09960 in the cytosol. usage_prot_P09960, no gene assigned.
- prot_pool -> prot_P48065 in the cytosol. usage_prot_P48065, no gene assigned.
- prot_pool -> prot_Q9UBQ0 in the cytosol. usage_prot_Q9UBQ0, no gene assigned.
- prot_pool -> prot_Q9H8J5 in the cytosol. usage_prot_Q9H8J5, no gene assigned.
- prot_pool -> prot_Q6JQN1 in the cytosol. usage_prot_Q6JQN1, no gene assigned.
- prot_pool -> prot_P05091 in the cytosol. usage_prot_P05091, no gene assigned.
- prot_pool -> prot_Q93070 in the cytosol. usage_prot_Q93070, no gene assigned.
- prot_pool -> prot_Q9H2H9 in the cytosol. usage_prot_Q9H2H9, no gene assigned.
- prot_pool -> prot_P40937 in the cytosol. usage_prot_P40937, no gene assigned.
- prot_pool -> prot_P04406 in the cytosol. usage_prot_P04406, no gene assigned.
- prot_pool -> prot_Q8WUD6 in the cytosol. usage_prot_Q8WUD6, no gene assigned.
- prot_pool -> prot_P60174 in the cytosol. usage_prot_P60174, no gene assigned.
- prot_pool -> prot_P09104 in the cytosol. usage_prot_P09104, no gene assigned.
- prot_pool -> prot_Q6P1A2 in the cytosol. usage_prot_Q6P1A2, no gene assigned.
- prot_pool -> prot_Q86UY8 in the cytosol. usage_prot_Q86UY8, no gene assigned.
- prot_pool -> prot_Q9NPD5 in the cytosol. usage_prot_Q9NPD5, no gene assigned.
- prot_pool -> prot_P54840 in the cytosol. usage_prot_P54840, no gene assigned.
- prot_pool -> prot_P07195 in the cytosol. usage_prot_P07195, no gene assigned.
- prot_pool -> prot_Q8NFW8 in the cytosol. usage_prot_Q8NFW8, no gene assigned.
- prot_pool -> prot_Q92185 in the cytosol. usage_prot_Q92185, no gene assigned.
- prot_pool -> prot_Q9GZX7 in the cytosol. usage_prot_Q9GZX7, no gene assigned.
- prot_pool -> prot_P12074 in the cytosol. usage_prot_P12074, no gene assigned.
- prot_pool -> prot_Q9UL01 in the cytosol. usage_prot_Q9UL01, no gene assigned.
- prot_pool -> prot_Q8N0V5 in the cytosol. usage_prot_Q8N0V5, no gene assigned.
- prot_pool -> prot_P33908 in the cytosol. usage_prot_P33908, no gene assigned.
- prot_pool -> prot_Q9Y2C2 in the cytosol. usage_prot_Q9Y2C2, no gene assigned.
- prot_pool -> prot_Q96RN1 in the cytosol. usage_prot_Q96RN1, no gene assigned.
- prot_pool -> prot_P04179 in the cytosol. usage_prot_P04179, no gene assigned.
- prot_pool -> prot_P51649 in the cytosol. usage_prot_P51649, no gene assigned.
- prot_pool -> prot_O95497 in the cytosol. usage_prot_O95497, no gene assigned.
- prot_pool -> prot_O95498 in the cytosol. usage_prot_O95498, no gene assigned.
- prot_pool -> prot_Q9NPJ3 in the cytosol. usage_prot_Q9NPJ3, no gene assigned.
- prot_pool -> prot_Q9NPZ5 in the cytosol. usage_prot_Q9NPZ5, no gene assigned.
- prot_pool -> prot_O00624 in the cytosol. usage_prot_O00624, no gene assigned.
- prot_pool -> prot_Q92562 in the cytosol. usage_prot_Q92562, no gene assigned.
- prot_pool -> prot_Q9Y233 in the cytosol. usage_prot_Q9Y233, no gene assigned.
- prot_pool -> prot_P14406 in the cytosol. usage_prot_P14406, no gene assigned.
- prot_pool -> prot_O60547 in the cytosol. usage_prot_O60547, no gene assigned.
- prot_pool -> prot_Q9BQG2 in the cytosol. usage_prot_Q9BQG2, no gene assigned.
- prot_pool -> prot_Q16706 in the cytosol. usage_prot_Q16706, no gene assigned.
- prot_pool -> prot_Q5XG87 in the cytosol. usage_prot_Q5XG87, no gene assigned.
- prot_pool -> prot_Q01581 in the cytosol. usage_prot_Q01581, no gene assigned.
- prot_pool -> prot_Q13423 in the cytosol. usage_prot_Q13423, no gene assigned.
- prot_pool -> prot_Q96Q91 in the cytosol. usage_prot_Q96Q91, no gene assigned.
- prot_pool -> prot_P04035 in the cytosol. usage_prot_P04035, no gene assigned.
- prot_pool -> prot_O95263 in the cytosol. usage_prot_O95263, no gene assigned.
- prot_pool -> prot_P15848 in the cytosol. usage_prot_P15848, no gene assigned.
- prot_pool -> prot_O15318 in the cytosol. usage_prot_O15318, no gene assigned.
- prot_pool -> prot_Q9Y2P4 in the cytosol. usage_prot_Q9Y2P4, no gene assigned.
- prot_pool -> prot_P26639 in the cytosol. usage_prot_P26639, no gene assigned.
- prot_pool -> prot_Q08499 in the cytosol. usage_prot_Q08499, no gene assigned.
- prot_pool -> prot_O60671 in the cytosol. usage_prot_O60671, no gene assigned.
- prot_pool -> prot_Q9BYV1 in the cytosol. usage_prot_Q9BYV1, no gene assigned.
- prot_pool -> prot_Q9Y666 in the cytosol. usage_prot_Q9Y666, no gene assigned.
- prot_pool -> prot_Q92187 in the cytosol. usage_prot_Q92187, no gene assigned.
- prot_pool -> prot_P46926 in the cytosol. usage_prot_P46926, no gene assigned.
- prot_pool -> prot_P54136 in the cytosol. usage_prot_P54136, no gene assigned.
- prot_pool -> prot_O15342 in the cytosol. usage_prot_O15342, no gene assigned.
- prot_pool -> prot_Q08426 in the cytosol. usage_prot_Q08426, no gene assigned.
- prot_pool -> prot_Q93099 in the cytosol. usage_prot_Q93099, no gene assigned.
- prot_pool -> prot_Q9NQR4 in the cytosol. usage_prot_Q9NQR4, no gene assigned.
- prot_pool -> prot_P05166 in the cytosol. usage_prot_P05166, no gene assigned.
- prot_pool -> prot_P50120 in the cytosol. usage_prot_P50120, no gene assigned.
- prot_pool -> prot_P09455 in the cytosol. usage_prot_P09455, no gene assigned.
- prot_pool -> prot_P06276 in the cytosol. usage_prot_P06276, no gene assigned.
- prot_pool -> prot_Q16877 in the cytosol. usage_prot_Q16877, no gene assigned.
- prot_pool -> prot_Q12794 in the cytosol. usage_prot_Q12794, no gene assigned.
- prot_pool -> prot_Q04446 in the cytosol. usage_prot_Q04446, no gene assigned.
- prot_pool -> prot_P11172 in the cytosol. usage_prot_P11172, no gene assigned.
- prot_pool -> prot_P38606 in the cytosol. usage_prot_P38606, no gene assigned.
- prot_pool -> prot_O15440 in the cytosol. usage_prot_O15440, no gene assigned.
- prot_pool -> prot_P22760 in the cytosol. usage_prot_P22760, no gene assigned.
- prot_pool -> prot_Q4KWH8 in the cytosol. usage_prot_Q4KWH8, no gene assigned.
- prot_pool -> prot_Q9Y6A9 in the cytosol. usage_prot_Q9Y6A9, no gene assigned.
- prot_pool -> prot_P48751 in the cytosol. usage_prot_P48751, no gene assigned.
- prot_pool -> prot_Q16854 in the cytosol. usage_prot_Q16854, no gene assigned.
- prot_pool -> prot_Q9Y2I7 in the cytosol. usage_prot_Q9Y2I7, no gene assigned.
- prot_pool -> prot_P43304 in the cytosol. usage_prot_P43304, no gene assigned.
- prot_pool -> prot_P54750 in the cytosol. usage_prot_P54750, no gene assigned.
- prot_pool -> prot_Q13724 in the cytosol. usage_prot_Q13724, no gene assigned.
- prot_pool -> prot_O75251 in the cytosol. usage_prot_O75251, no gene assigned.
- prot_pool -> prot_Q14435 in the cytosol. usage_prot_Q14435, no gene assigned.
- prot_pool -> prot_Q9NR33 in the cytosol. usage_prot_Q9NR33, no gene assigned.
- prot_pool -> prot_P28330 in the cytosol. usage_prot_P28330, no gene assigned.
- prot_pool -> prot_O94925 in the cytosol. usage_prot_O94925, no gene assigned.
- prot_pool -> prot_Q9BWT3 in the cytosol. usage_prot_Q9BWT3, no gene assigned.
- prot_pool -> prot_Q9BY49 in the cytosol. usage_prot_Q9BY49, no gene assigned.
- prot_pool -> prot_Q9Y3R4 in the cytosol. usage_prot_Q9Y3R4, no gene assigned.
- prot_pool -> prot_Q9UNP4 in the cytosol. usage_prot_Q9UNP4, no gene assigned.
- prot_pool -> prot_O43529 in the cytosol. usage_prot_O43529, no gene assigned.
- prot_pool -> prot_Q9BRC7 in the cytosol. usage_prot_Q9BRC7, no gene assigned.
- prot_pool -> prot_Q9UBY0 in the cytosol. usage_prot_Q9UBY0, no gene assigned.
- prot_pool -> prot_Q8NBZ7 in the cytosol. usage_prot_Q8NBZ7, no gene assigned.
- prot_pool -> prot_Q9NP58 in the cytosol. usage_prot_Q9NP58, no gene assigned.
- prot_pool -> prot_Q9GZV3 in the cytosol. usage_prot_Q9GZV3, no gene assigned.
- prot_pool -> prot_P07202 in the cytosol. usage_prot_P07202, no gene assigned.
- prot_pool -> prot_P11926 in the cytosol. usage_prot_P11926, no gene assigned.
- prot_pool -> prot_O75746 in the cytosol. usage_prot_O75746, no gene assigned.
- prot_pool -> prot_P09848 in the cytosol. usage_prot_P09848, no gene assigned.
- prot_pool -> prot_P14868 in the cytosol. usage_prot_P14868, no gene assigned.
- prot_pool -> prot_P18827 in the cytosol. usage_prot_P18827, no gene assigned.
- prot_pool -> prot_P43007 in the cytosol. usage_prot_P43007, no gene assigned.
- prot_pool -> prot_Q16719 in the cytosol. usage_prot_Q16719, no gene assigned.
- prot_pool -> prot_P15313 in the cytosol. usage_prot_P15313, no gene assigned.
- prot_pool -> prot_P35270 in the cytosol. usage_prot_P35270, no gene assigned.
- prot_pool -> prot_Q9NSD9 in the cytosol. usage_prot_Q9NSD9, no gene assigned.
- prot_pool -> prot_Q15392 in the cytosol. usage_prot_Q15392, no gene assigned.
- prot_pool -> prot_Q96SL4 in the cytosol. usage_prot_Q96SL4, no gene assigned.
- prot_pool -> prot_P22307 in the cytosol. usage_prot_P22307, no gene assigned.
- prot_pool -> prot_O75063 in the cytosol. usage_prot_O75063, no gene assigned.
- prot_pool -> prot_Q01433 in the cytosol. usage_prot_Q01433, no gene assigned.
- prot_pool -> prot_Q9BV79 in the cytosol. usage_prot_Q9BV79, no gene assigned.
- prot_pool -> prot_P24539 in the cytosol. usage_prot_P24539, no gene assigned.
- prot_pool -> prot_Q9NR48 in the cytosol. usage_prot_Q9NR48, no gene assigned.
- prot_pool -> prot_P19623 in the cytosol. usage_prot_P19623, no gene assigned.
- prot_pool -> prot_Q9NTN3 in the cytosol. usage_prot_Q9NTN3, no gene assigned.
- prot_pool -> prot_P47712 in the cytosol. usage_prot_P47712, no gene assigned.
- prot_pool -> prot_Q16518 in the cytosol. usage_prot_Q16518, no gene assigned.
- prot_pool -> prot_P23109 in the cytosol. usage_prot_P23109, no gene assigned.
- prot_pool -> prot_P32929 in the cytosol. usage_prot_P32929, no gene assigned.
- prot_pool -> prot_Q9BSE5 in the cytosol. usage_prot_Q9BSE5, no gene assigned.
- prot_pool -> prot_Q59H18 in the cytosol. usage_prot_Q59H18, no gene assigned.
- prot_pool -> prot_Q08257 in the cytosol. usage_prot_Q08257, no gene assigned.
- prot_pool -> prot_Q9NYQ3 in the cytosol. usage_prot_Q9NYQ3, no gene assigned.
- prot_pool -> prot_O15228 in the cytosol. usage_prot_O15228, no gene assigned.
- prot_pool -> prot_Q9BXI3 in the cytosol. usage_prot_Q9BXI3, no gene assigned.
- prot_pool -> prot_Q99707 in the cytosol. usage_prot_Q99707, no gene assigned.
- prot_pool -> prot_O15229 in the cytosol. usage_prot_O15229, no gene assigned.
- prot_pool -> prot_P11310 in the cytosol. usage_prot_P11310, no gene assigned.
- prot_pool -> prot_Q9BVH7 in the cytosol. usage_prot_Q9BVH7, no gene assigned.
- prot_pool -> prot_Q9Y2J8 in the cytosol. usage_prot_Q9Y2J8, no gene assigned.
- prot_pool -> prot_P21912 in the cytosol. usage_prot_P21912, no gene assigned.
- prot_pool -> prot_Q16222 in the cytosol. usage_prot_Q16222, no gene assigned.
- prot_pool -> prot_Q9UNK4 in the cytosol. usage_prot_Q9UNK4, no gene assigned.
- prot_pool -> prot_P35914 in the cytosol. usage_prot_P35914, no gene assigned.
- prot_pool -> prot_Q14376 in the cytosol. usage_prot_Q14376, no gene assigned.
- prot_pool -> prot_Q99437 in the cytosol. usage_prot_Q99437, no gene assigned.
- prot_pool -> prot_O60909 in the cytosol. usage_prot_O60909, no gene assigned.
- prot_pool -> prot_P14550 in the cytosol. usage_prot_P14550, no gene assigned.
- prot_pool -> prot_Q06830 in the cytosol. usage_prot_Q06830, no gene assigned.
- prot_pool -> prot_Q92569 in the cytosol. usage_prot_Q92569, no gene assigned.
- prot_pool -> prot_O00519 in the cytosol. usage_prot_O00519, no gene assigned.
- prot_pool -> prot_P28288 in the cytosol. usage_prot_P28288, no gene assigned.
- prot_pool -> prot_P30041 in the cytosol. usage_prot_P30041, no gene assigned.
- prot_pool -> prot_P28845 in the cytosol. usage_prot_P28845, no gene assigned.
- prot_pool -> prot_Q7Z2D5 in the cytosol. usage_prot_Q7Z2D5, no gene assigned.
- prot_pool -> prot_Q9Y2D2 in the cytosol. usage_prot_Q9Y2D2, no gene assigned.
- prot_pool -> prot_Q9NR34 in the cytosol. usage_prot_Q9NR34, no gene assigned.
- prot_pool -> prot_Q86SQ9 in the cytosol. usage_prot_Q86SQ9, no gene assigned.
- prot_pool -> prot_Q2M3M2 in the cytosol. usage_prot_Q2M3M2, no gene assigned.
- prot_pool -> prot_P07339 in the cytosol. usage_prot_P07339, no gene assigned.
- prot_pool -> prot_Q9UNA3 in the cytosol. usage_prot_Q9UNA3, no gene assigned.
- prot_pool -> prot_Q03164 in the cytosol. usage_prot_Q03164, no gene assigned.
- prot_pool -> prot_O43280 in the cytosol. usage_prot_O43280, no gene assigned.
- prot_pool -> prot_Q9UPR5 in the cytosol. usage_prot_Q9UPR5, no gene assigned.
- prot_pool -> prot_Q9UBX8 in the cytosol. usage_prot_Q9UBX8, no gene assigned.
- prot_pool -> prot_Q9ULX7 in the cytosol. usage_prot_Q9ULX7, no gene assigned.
- prot_pool -> prot_Q15005 in the cytosol. usage_prot_Q15005, no gene assigned.
- prot_pool -> prot_Q9GZR5 in the cytosol. usage_prot_Q9GZR5, no gene assigned.
- prot_pool -> prot_P05089 in the cytosol. usage_prot_P05089, no gene assigned.
- prot_pool -> prot_O60669 in the cytosol. usage_prot_O60669, no gene assigned.
- prot_pool -> prot_P04844 in the cytosol. usage_prot_P04844, no gene assigned.
- prot_pool -> prot_Q9UNQ0 in the cytosol. usage_prot_Q9UNQ0, no gene assigned.
- prot_pool -> prot_O43676 in the cytosol. usage_prot_O43676, no gene assigned.
- prot_pool -> prot_Q9Y2T3 in the cytosol. usage_prot_Q9Y2T3, no gene assigned.
- prot_pool -> prot_Q86VD9 in the cytosol. usage_prot_Q86VD9, no gene assigned.
- prot_pool -> prot_P51970 in the cytosol. usage_prot_P51970, no gene assigned.
- prot_pool -> prot_Q8IXK2 in the cytosol. usage_prot_Q8IXK2, no gene assigned.
- prot_pool -> prot_Q9H553 in the cytosol. usage_prot_Q9H553, no gene assigned.
- prot_pool -> prot_Q06136 in the cytosol. usage_prot_Q06136, no gene assigned.
- prot_pool -> prot_P07311 in the cytosol. usage_prot_P07311, no gene assigned.
- prot_pool -> prot_P49753 in the cytosol. usage_prot_P49753, no gene assigned.
- prot_pool -> prot_P36957 in the cytosol. usage_prot_P36957, no gene assigned.
- prot_pool -> prot_Q02252 in the cytosol. usage_prot_Q02252, no gene assigned.
- prot_pool -> prot_Q9Y2Z9 in the cytosol. usage_prot_Q9Y2Z9, no gene assigned.
- prot_pool -> prot_Q9HB03 in the cytosol. usage_prot_Q9HB03, no gene assigned.
- prot_pool -> prot_Q9HCL2 in the cytosol. usage_prot_Q9HCL2, no gene assigned.
- prot_pool -> prot_Q9UQK1 in the cytosol. usage_prot_Q9UQK1, no gene assigned.
- prot_pool -> prot_P17174 in the cytosol. usage_prot_P17174, no gene assigned.
- prot_pool -> prot_Q9H999 in the cytosol. usage_prot_Q9H999, no gene assigned.
- prot_pool -> prot_Q6UB35 in the cytosol. usage_prot_Q6UB35, no gene assigned.
- prot_pool -> prot_Q9BWD1 in the cytosol. usage_prot_Q9BWD1, no gene assigned.
- prot_pool -> prot_Q6UWQ5 in the cytosol. usage_prot_Q6UWQ5, no gene assigned.
- prot_pool -> prot_Q9Y673 in the cytosol. usage_prot_Q9Y673, no gene assigned.
- prot_pool -> prot_Q9H1C3 in the cytosol. usage_prot_Q9H1C3, no gene assigned.
- prot_pool -> prot_P34913 in the cytosol. usage_prot_P34913, no gene assigned.
- prot_pool -> prot_Q9Y5Z9 in the cytosol. usage_prot_Q9Y5Z9, no gene assigned.
- prot_pool -> prot_O75608 in the cytosol. usage_prot_O75608, no gene assigned.
- prot_pool -> prot_Q8IZV5 in the cytosol. usage_prot_Q8IZV5, no gene assigned.
- prot_pool -> prot_P11678 in the cytosol. usage_prot_P11678, no gene assigned.
- prot_pool -> prot_O95237 in the cytosol. usage_prot_O95237, no gene assigned.
- prot_pool -> prot_Q96J66 in the cytosol. usage_prot_Q96J66, no gene assigned.
- prot_pool -> prot_P51828 in the cytosol. usage_prot_P51828, no gene assigned.
- prot_pool -> prot_Q86YB7 in the cytosol. usage_prot_Q86YB7, no gene assigned.
- prot_pool -> prot_O60513 in the cytosol. usage_prot_O60513, no gene assigned.
- prot_pool -> prot_Q9GZZ1 in the cytosol. usage_prot_Q9GZZ1, no gene assigned.
- prot_pool -> prot_P04040 in the cytosol. usage_prot_P04040, no gene assigned.
- prot_pool -> prot_Q9BT43 in the cytosol. usage_prot_Q9BT43, no gene assigned.
- prot_pool -> prot_P42336 in the cytosol. usage_prot_P42336, no gene assigned.
- prot_pool -> prot_Q9UBT6 in the cytosol. usage_prot_Q9UBT6, no gene assigned.
- prot_pool -> prot_Q01968 in the cytosol. usage_prot_Q01968, no gene assigned.
- prot_pool -> prot_P00747 in the cytosol. usage_prot_P00747, no gene assigned.
- prot_pool -> prot_Q9Y278 in the cytosol. usage_prot_Q9Y278, no gene assigned.
- prot_pool -> prot_Q9H7X0 in the cytosol. usage_prot_Q9H7X0, no gene assigned.
- prot_pool -> prot_Q9H0P0 in the cytosol. usage_prot_Q9H0P0, no gene assigned.
- prot_pool -> prot_Q9NP87 in the cytosol. usage_prot_Q9NP87, no gene assigned.
- prot_pool -> prot_P21399 in the cytosol. usage_prot_P21399, no gene assigned.
- prot_pool -> prot_P51857 in the cytosol. usage_prot_P51857, no gene assigned.
- prot_pool -> prot_Q8NFP7 in the cytosol. usage_prot_Q8NFP7, no gene assigned.
- prot_pool -> prot_Q7LGC8 in the cytosol. usage_prot_Q7LGC8, no gene assigned.
- prot_pool -> prot_P13674 in the cytosol. usage_prot_P13674, no gene assigned.
- prot_pool -> prot_P16219 in the cytosol. usage_prot_P16219, no gene assigned.
- prot_pool -> prot_Q9Y305 in the cytosol. usage_prot_Q9Y305, no gene assigned.
- prot_pool -> prot_Q01064 in the cytosol. usage_prot_Q01064, no gene assigned.
- prot_pool -> prot_Q9UL12 in the cytosol. usage_prot_Q9UL12, no gene assigned.
- prot_pool -> prot_P09172 in the cytosol. usage_prot_P09172, no gene assigned.
- prot_pool -> prot_P17707 in the cytosol. usage_prot_P17707, no gene assigned.
- prot_pool -> prot_Q92604 in the cytosol. usage_prot_Q92604, no gene assigned.
- prot_pool -> prot_Q9BZM1 in the cytosol. usage_prot_Q9BZM1, no gene assigned.
- prot_pool -> prot_O60825 in the cytosol. usage_prot_O60825, no gene assigned.
- prot_pool -> prot_O95573 in the cytosol. usage_prot_O95573, no gene assigned.
- prot_pool -> prot_Q8IZ52 in the cytosol. usage_prot_Q8IZ52, no gene assigned.
- prot_pool -> prot_Q96PD6 in the cytosol. usage_prot_Q96PD6, no gene assigned.
- prot_pool -> prot_Q9UP95 in the cytosol. usage_prot_Q9UP95, no gene assigned.
- prot_pool -> prot_Q6ZNI0 in the cytosol. usage_prot_Q6ZNI0, no gene assigned.
- prot_pool -> prot_Q9H2X9 in the cytosol. usage_prot_Q9H2X9, no gene assigned.
- prot_pool -> prot_Q969N2 in the cytosol. usage_prot_Q969N2, no gene assigned.
- prot_pool -> prot_P56381 in the cytosol. usage_prot_P56381, no gene assigned.
- prot_pool -> prot_P19174 in the cytosol. usage_prot_P19174, no gene assigned.
- prot_pool -> prot_Q16647 in the cytosol. usage_prot_Q16647, no gene assigned.
- prot_pool -> prot_P35558 in the cytosol. usage_prot_P35558, no gene assigned.
- prot_pool -> prot_P12955 in the cytosol. usage_prot_P12955, no gene assigned.
- prot_pool -> prot_Q9H2A9 in the cytosol. usage_prot_Q9H2A9, no gene assigned.
- prot_pool -> prot_Q9UJ70 in the cytosol. usage_prot_Q9UJ70, no gene assigned.
- prot_pool -> prot_Q96PE7 in the cytosol. usage_prot_Q96PE7, no gene assigned.
- prot_pool -> prot_Q9Y2Q0 in the cytosol. usage_prot_Q9Y2Q0, no gene assigned.
- prot_pool -> prot_Q9NXA8 in the cytosol. usage_prot_Q9NXA8, no gene assigned.
- prot_pool -> prot_O00476 in the cytosol. usage_prot_O00476, no gene assigned.
- prot_pool -> prot_Q14916 in the cytosol. usage_prot_Q14916, no gene assigned.
- prot_pool -> prot_Q9Y530 in the cytosol. usage_prot_Q9Y530, no gene assigned.
- prot_pool -> prot_Q14749 in the cytosol. usage_prot_Q14749, no gene assigned.
- prot_pool -> prot_Q04760 in the cytosol. usage_prot_Q04760, no gene assigned.
- prot_pool -> prot_P00505 in the cytosol. usage_prot_P00505, no gene assigned.
- prot_pool -> prot_Q8N0X4 in the cytosol. usage_prot_Q8N0X4, no gene assigned.
- prot_pool -> prot_Q12908 in the cytosol. usage_prot_Q12908, no gene assigned.
- prot_pool -> prot_O15439 in the cytosol. usage_prot_O15439, no gene assigned.
- prot_pool -> prot_O15239 in the cytosol. usage_prot_O15239, no gene assigned.
- prot_pool -> prot_Q9Y662 in the cytosol. usage_prot_Q9Y662, no gene assigned.
- prot_pool -> prot_Q9HC21 in the cytosol. usage_prot_Q9HC21, no gene assigned.
- prot_pool -> prot_Q8TCD5 in the cytosol. usage_prot_Q8TCD5, no gene assigned.
- prot_pool -> prot_Q96N66 in the cytosol. usage_prot_Q96N66, no gene assigned.
- prot_pool -> prot_Q9H9Y6 in the cytosol. usage_prot_Q9H9Y6, no gene assigned.
- prot_pool -> prot_Q9NPB8 in the cytosol. usage_prot_Q9NPB8, no gene assigned.
- prot_pool -> prot_Q9BZ23 in the cytosol. usage_prot_Q9BZ23, no gene assigned.
- prot_pool -> prot_Q9BY32 in the cytosol. usage_prot_Q9BY32, no gene assigned.
- prot_pool -> prot_P06132 in the cytosol. usage_prot_P06132, no gene assigned.
- prot_pool -> prot_Q11203 in the cytosol. usage_prot_Q11203, no gene assigned.
- prot_pool -> prot_P14854 in the cytosol. usage_prot_P14854, no gene assigned.
- prot_pool -> prot_P30044 in the cytosol. usage_prot_P30044, no gene assigned.
- prot_pool -> prot_P04424 in the cytosol. usage_prot_P04424, no gene assigned.
- prot_pool -> prot_Q9BX95 in the cytosol. usage_prot_Q9BX95, no gene assigned.
- prot_pool -> prot_Q9H8X2 in the cytosol. usage_prot_Q9H8X2, no gene assigned.
- prot_pool -> prot_Q9HAB8 in the cytosol. usage_prot_Q9HAB8, no gene assigned.
- prot_pool -> prot_P15954 in the cytosol. usage_prot_P15954, no gene assigned.
- prot_pool -> prot_P35475 in the cytosol. usage_prot_P35475, no gene assigned.
- prot_pool -> prot_P39877 in the cytosol. usage_prot_P39877, no gene assigned.
- prot_pool -> prot_O14957 in the cytosol. usage_prot_O14957, no gene assigned.
- prot_pool -> prot_P30084 in the cytosol. usage_prot_P30084, no gene assigned.
- prot_pool -> prot_P16435 in the cytosol. usage_prot_P16435, no gene assigned.
- prot_pool -> prot_Q9H8P0 in the cytosol. usage_prot_Q9H8P0, no gene assigned.
- prot_pool -> prot_P22234 in the cytosol. usage_prot_P22234, no gene assigned.
- prot_pool -> prot_Q06203 in the cytosol. usage_prot_Q06203, no gene assigned.
- prot_pool -> prot_Q99999 in the cytosol. usage_prot_Q99999, no gene assigned.
- prot_pool -> prot_Q09327 in the cytosol. usage_prot_Q09327, no gene assigned.
- prot_pool -> prot_Q9NPC4 in the cytosol. usage_prot_Q9NPC4, no gene assigned.
- prot_pool -> prot_P25325 in the cytosol. usage_prot_P25325, no gene assigned.
- prot_pool -> prot_Q16762 in the cytosol. usage_prot_Q16762, no gene assigned.
- prot_pool -> prot_Q16864 in the cytosol. usage_prot_Q16864, no gene assigned.
- prot_pool -> prot_Q16718 in the cytosol. usage_prot_Q16718, no gene assigned.
- prot_pool -> prot_Q9HCR9 in the cytosol. usage_prot_Q9HCR9, no gene assigned.
- prot_pool -> prot_Q99259 in the cytosol. usage_prot_Q99259, no gene assigned.
- prot_pool -> prot_O94788 in the cytosol. usage_prot_O94788, no gene assigned.
- prot_pool -> prot_P26440 in the cytosol. usage_prot_P26440, no gene assigned.
- prot_pool -> prot_P33316 in the cytosol. usage_prot_P33316, no gene assigned.
- prot_pool -> prot_P61009 in the cytosol. usage_prot_P61009, no gene assigned.
- prot_pool -> prot_O75936 in the cytosol. usage_prot_O75936, no gene assigned.
- prot_pool -> prot_P17752 in the cytosol. usage_prot_P17752, no gene assigned.
- prot_pool -> prot_P32321 in the cytosol. usage_prot_P32321, no gene assigned.
- prot_pool -> prot_O14939 in the cytosol. usage_prot_O14939, no gene assigned.
- prot_pool -> prot_P14415 in the cytosol. usage_prot_P14415, no gene assigned.
- prot_pool -> prot_Q8NFM4 in the cytosol. usage_prot_Q8NFM4, no gene assigned.
- prot_pool -> prot_P61803 in the cytosol. usage_prot_P61803, no gene assigned.
- prot_pool -> prot_Q16878 in the cytosol. usage_prot_Q16878, no gene assigned.
- prot_pool -> prot_Q16613 in the cytosol. usage_prot_Q16613, no gene assigned.
- prot_pool -> prot_P52961 in the cytosol. usage_prot_P52961, no gene assigned.
- prot_pool -> prot_Q6T4P5 in the cytosol. usage_prot_Q6T4P5, no gene assigned.
- prot_pool -> prot_Q14353 in the cytosol. usage_prot_Q14353, no gene assigned.
- prot_pool -> prot_Q9NY28 in the cytosol. usage_prot_Q9NY28, no gene assigned.
- prot_pool -> prot_Q92502 in the cytosol. usage_prot_Q92502, no gene assigned.
- prot_pool -> prot_P21673 in the cytosol. usage_prot_P21673, no gene assigned.
- prot_pool -> prot_P02649 in the cytosol. usage_prot_P02649, no gene assigned.
- prot_pool -> prot_P02654 in the cytosol. usage_prot_P02654, no gene assigned.
- prot_pool -> prot_Q9BYF1 in the cytosol. usage_prot_Q9BYF1, no gene assigned.
- prot_pool -> prot_Q6PCB7 in the cytosol. usage_prot_Q6PCB7, no gene assigned.
- prot_pool -> prot_O95336 in the cytosol. usage_prot_O95336, no gene assigned.
- prot_pool -> prot_Q5FVE4 in the cytosol. usage_prot_Q5FVE4, no gene assigned.
- prot_pool -> prot_Q11128 in the cytosol. usage_prot_Q11128, no gene assigned.
- prot_pool -> prot_O95299 in the cytosol. usage_prot_O95299, no gene assigned.
- prot_pool -> prot_Q92626 in the cytosol. usage_prot_Q92626, no gene assigned.
- prot_pool -> prot_Q9BR01 in the cytosol. usage_prot_Q9BR01, no gene assigned.
- prot_pool -> prot_P05181 in the cytosol. usage_prot_P05181, no gene assigned.
- prot_pool -> prot_Q6ZV29 in the cytosol. usage_prot_Q6ZV29, no gene assigned.
- prot_pool -> prot_P00966 in the cytosol. usage_prot_P00966, no gene assigned.
- prot_pool -> prot_Q9HA47 in the cytosol. usage_prot_Q9HA47, no gene assigned.
- prot_pool -> prot_P48029 in the cytosol. usage_prot_P48029, no gene assigned.
- prot_pool -> prot_Q6P2M8 in the cytosol. usage_prot_Q6P2M8, no gene assigned.
- prot_pool -> prot_Q9NS82 in the cytosol. usage_prot_Q9NS82, no gene assigned.
- prot_pool -> prot_P37058 in the cytosol. usage_prot_P37058, no gene assigned.
- prot_pool -> prot_O00757 in the cytosol. usage_prot_O00757, no gene assigned.
- prot_pool -> prot_Q76EJ3 in the cytosol. usage_prot_Q76EJ3, no gene assigned.
- prot_pool -> prot_Q15493 in the cytosol. usage_prot_Q15493, no gene assigned.
- prot_pool -> prot_Q7Z5Q5 in the cytosol. usage_prot_Q7Z5Q5, no gene assigned.
- prot_pool -> prot_Q96KJ9 in the cytosol. usage_prot_Q96KJ9, no gene assigned.
- prot_pool -> prot_Q9UJ14 in the cytosol. usage_prot_Q9UJ14, no gene assigned.
- prot_pool -> prot_Q9NR19 in the cytosol. usage_prot_Q9NR19, no gene assigned.
- prot_pool -> prot_P36543 in the cytosol. usage_prot_P36543, no gene assigned.
- prot_pool -> prot_P13073 in the cytosol. usage_prot_P13073, no gene assigned.
- prot_pool -> prot_P24311 in the cytosol. usage_prot_P24311, no gene assigned.
- prot_pool -> prot_Q06495 in the cytosol. usage_prot_Q06495, no gene assigned.
- prot_pool -> prot_P14902 in the cytosol. usage_prot_P14902, no gene assigned.
- prot_pool -> prot_P50897 in the cytosol. usage_prot_P50897, no gene assigned.
- prot_pool -> prot_Q9UJ83 in the cytosol. usage_prot_Q9UJ83, no gene assigned.
- prot_pool -> prot_Q8N3T1 in the cytosol. usage_prot_Q8N3T1, no gene assigned.
- prot_pool -> prot_P31641 in the cytosol. usage_prot_P31641, no gene assigned.
- prot_pool -> prot_P26572 in the cytosol. usage_prot_P26572, no gene assigned.
- prot_pool -> prot_O94808 in the cytosol. usage_prot_O94808, no gene assigned.
- prot_pool -> prot_Q16853 in the cytosol. usage_prot_Q16853, no gene assigned.
- prot_pool -> prot_P53396 in the cytosol. usage_prot_P53396, no gene assigned.
- prot_pool -> prot_O75106 in the cytosol. usage_prot_O75106, no gene assigned.
- prot_pool -> prot_P35575 in the cytosol. usage_prot_P35575, no gene assigned.
- prot_pool -> prot_O43678 in the cytosol. usage_prot_O43678, no gene assigned.
- prot_pool -> prot_P23280 in the cytosol. usage_prot_P23280, no gene assigned.
- prot_pool -> prot_P17540 in the cytosol. usage_prot_P17540, no gene assigned.
- prot_pool -> prot_P08559 in the cytosol. usage_prot_P08559, no gene assigned.
- prot_pool -> prot_Q9HCC0 in the cytosol. usage_prot_Q9HCC0, no gene assigned.
- prot_pool -> prot_Q86X52 in the cytosol. usage_prot_Q86X52, no gene assigned.
- prot_pool -> prot_P30793 in the cytosol. usage_prot_P30793, no gene assigned.
- prot_pool -> prot_P48066 in the cytosol. usage_prot_P48066, no gene assigned.
- prot_pool -> prot_P56937 in the cytosol. usage_prot_P56937, no gene assigned.
- prot_pool -> prot_Q96I15 in the cytosol. usage_prot_Q96I15, no gene assigned.
- prot_pool -> prot_Q9BT40 in the cytosol. usage_prot_Q9BT40, no gene assigned.
- prot_pool -> prot_Q9NZJ6 in the cytosol. usage_prot_Q9NZJ6, no gene assigned.
- prot_pool -> prot_P20711 in the cytosol. usage_prot_P20711, no gene assigned.
- prot_pool -> prot_Q02846 in the cytosol. usage_prot_Q02846, no gene assigned.
- prot_pool -> prot_Q9H0N5 in the cytosol. usage_prot_Q9H0N5, no gene assigned.
- prot_pool -> prot_Q9H1D9 in the cytosol. usage_prot_Q9H1D9, no gene assigned.
- prot_pool -> prot_Q13733 in the cytosol. usage_prot_Q13733, no gene assigned.
- prot_pool -> prot_Q96HD9 in the cytosol. usage_prot_Q96HD9, no gene assigned.
- prot_pool -> prot_P48448 in the cytosol. usage_prot_P48448, no gene assigned.
- prot_pool -> prot_Q9BQK8 in the cytosol. usage_prot_Q9BQK8, no gene assigned.
- prot_pool -> prot_Q9UI17 in the cytosol. usage_prot_Q9UI17, no gene assigned.
- prot_pool -> prot_Q9H2M3 in the cytosol. usage_prot_Q9H2M3, no gene assigned.
- prot_pool -> prot_Q15849 in the cytosol. usage_prot_Q15849, no gene assigned.
- prot_pool -> prot_P16499 in the cytosol. usage_prot_P16499, no gene assigned.
- prot_pool -> prot_Q6XPS3 in the cytosol. usage_prot_Q6XPS3, no gene assigned.
- prot_pool -> prot_Q9UBM1 in the cytosol. usage_prot_Q9UBM1, no gene assigned.
- prot_pool -> prot_P36222 in the cytosol. usage_prot_P36222, no gene assigned.
- prot_pool -> prot_O00750 in the cytosol. usage_prot_O00750, no gene assigned.
- prot_pool -> prot_Q13231 in the cytosol. usage_prot_Q13231, no gene assigned.
- prot_pool -> prot_Q9UEF7 in the cytosol. usage_prot_Q9UEF7, no gene assigned.
- prot_pool -> prot_Q9Y3M8 in the cytosol. usage_prot_Q9Y3M8, no gene assigned.
- prot_pool -> prot_Q86Y97 in the cytosol. usage_prot_Q86Y97, no gene assigned.
- prot_pool -> prot_P35913 in the cytosol. usage_prot_P35913, no gene assigned.
- prot_pool -> prot_Q96KP4 in the cytosol. usage_prot_Q96KP4, no gene assigned.
- prot_pool -> prot_Q9BQ69 in the cytosol. usage_prot_Q9BQ69, no gene assigned.
- prot_pool -> prot_Q9NWW9 in the cytosol. usage_prot_Q9NWW9, no gene assigned.
- prot_pool -> prot_P0CG30 in the cytosol. usage_prot_P0CG30, no gene assigned.
- prot_pool -> prot_Q9P2J5 in the cytosol. usage_prot_Q9P2J5, no gene assigned.
- prot_pool -> prot_P29218 in the cytosol. usage_prot_P29218, no gene assigned.
- prot_pool -> prot_P00915 in the cytosol. usage_prot_P00915, no gene assigned.
- prot_pool -> prot_Q01432 in the cytosol. usage_prot_Q01432, no gene assigned.
- prot_pool -> prot_P51659 in the cytosol. usage_prot_P51659, no gene assigned.
- prot_pool -> prot_Q9Y4K0 in the cytosol. usage_prot_Q9Y4K0, no gene assigned.
- prot_pool -> prot_P09488 in the cytosol. usage_prot_P09488, no gene assigned.
- prot_pool -> prot_P46439 in the cytosol. usage_prot_P46439, no gene assigned.
- prot_pool -> prot_P21266 in the cytosol. usage_prot_P21266, no gene assigned.
- prot_pool -> prot_Q9BZP6 in the cytosol. usage_prot_Q9BZP6, no gene assigned.
- prot_pool -> prot_P54868 in the cytosol. usage_prot_P54868, no gene assigned.
- prot_pool -> prot_Q9Y6K0 in the cytosol. usage_prot_Q9Y6K0, no gene assigned.
- prot_pool -> prot_Q96QD8 in the cytosol. usage_prot_Q96QD8, no gene assigned.
- prot_pool -> prot_Q14693 in the cytosol. usage_prot_Q14693, no gene assigned.
- prot_pool -> prot_Q5EBM0 in the cytosol. usage_prot_Q5EBM0, no gene assigned.
- prot_pool -> prot_P00338 in the cytosol. usage_prot_P00338, no gene assigned.
- prot_pool -> prot_O43776 in the cytosol. usage_prot_O43776, no gene assigned.
- prot_pool -> prot_Q9Y6L6 in the cytosol. usage_prot_Q9Y6L6, no gene assigned.
- prot_pool -> prot_P11117 in the cytosol. usage_prot_P11117, no gene assigned.
- prot_pool -> prot_P54577 in the cytosol. usage_prot_P54577, no gene assigned.
- prot_pool -> prot_P51589 in the cytosol. usage_prot_P51589, no gene assigned.
- prot_pool -> prot_Q5TAX3 in the cytosol. usage_prot_Q5TAX3, no gene assigned.
- prot_pool -> prot_Q9Y4D2 in the cytosol. usage_prot_Q9Y4D2, no gene assigned.
- prot_pool -> prot_O95864 in the cytosol. usage_prot_O95864, no gene assigned.
- prot_pool -> prot_Q9BVM4 in the cytosol. usage_prot_Q9BVM4, no gene assigned.
- prot_pool -> prot_Q8NBM4 in the cytosol. usage_prot_Q8NBM4, no gene assigned.
- prot_pool -> prot_P46977 in the cytosol. usage_prot_P46977, no gene assigned.
- prot_pool -> prot_Q969G6 in the cytosol. usage_prot_Q969G6, no gene assigned.
- prot_pool -> prot_P07711 in the cytosol. usage_prot_P07711, no gene assigned.
- prot_pool -> prot_Q9Y617 in the cytosol. usage_prot_Q9Y617, no gene assigned.
- prot_pool -> prot_P20132 in the cytosol. usage_prot_P20132, no gene assigned.
- prot_pool -> prot_Q6UWM9 in the cytosol. usage_prot_Q6UWM9, no gene assigned.
- prot_pool -> prot_Q9BY64 in the cytosol. usage_prot_Q9BY64, no gene assigned.
- prot_pool -> prot_Q9NP80 in the cytosol. usage_prot_Q9NP80, no gene assigned.
- prot_pool -> prot_P21589 in the cytosol. usage_prot_P21589, no gene assigned.
- prot_pool -> prot_Q9H0A0 in the cytosol. usage_prot_Q9H0A0, no gene assigned.
- prot_pool -> prot_Q06055 in the cytosol. usage_prot_Q06055, no gene assigned.
- prot_pool -> prot_Q9UI32 in the cytosol. usage_prot_Q9UI32, no gene assigned.
- prot_pool -> prot_Q92781 in the cytosol. usage_prot_Q92781, no gene assigned.
- prot_pool -> prot_Q00973 in the cytosol. usage_prot_Q00973, no gene assigned.
- prot_pool -> prot_O60906 in the cytosol. usage_prot_O60906, no gene assigned.
- prot_pool -> prot_P15586 in the cytosol. usage_prot_P15586, no gene assigned.
- prot_pool -> prot_Q9HAY6 in the cytosol. usage_prot_Q9HAY6, no gene assigned.
- prot_pool -> prot_Q9GZS9 in the cytosol. usage_prot_Q9GZS9, no gene assigned.
- prot_pool -> prot_Q9BSD7 in the cytosol. usage_prot_Q9BSD7, no gene assigned.
- prot_pool -> prot_P15104 in the cytosol. usage_prot_P15104, no gene assigned.
- prot_pool -> prot_Q9BXD5 in the cytosol. usage_prot_Q9BXD5, no gene assigned.
- prot_pool -> prot_Q92535 in the cytosol. usage_prot_Q92535, no gene assigned.
- prot_pool -> prot_Q02318 in the cytosol. usage_prot_Q02318, no gene assigned.
- prot_pool -> prot_P10606 in the cytosol. usage_prot_P10606, no gene assigned.
- prot_pool -> prot_Q3SY69 in the cytosol. usage_prot_Q3SY69, no gene assigned.
- prot_pool -> prot_Q9P2R7 in the cytosol. usage_prot_Q9P2R7, no gene assigned.